SRR9206441.asm1 (Gibbons-Lab/2021_microbiome_course_data): Alternate Carbon and Nitrogen source, Amines and Polyamines Metabolism
Organism: an organism or community that the file does not name
5 reactions and 1 gene.
The model file names no subsystems; reactions are grouped by the subsystem or pathway that their identifiers have in BiGG, VMH, KEGG or MetaCyc, so a group may be only a fragment of its pathway.

- Choline sulfate + H2O -> Choline + H+ + Sulfate in the cytosol. CHOLINE-SULFATASE-RXN (EC 3.1.6.6), encoded by k141_683_5.
- L-Carnitine + NAD+ -> 3 dehydrocarnitine + H+ + NADH in the cytosol. Carnitine 3 dehydrogenase, no gene assigned.
- 3 dehydrocarnitine + Succinyl-CoA -> 3 dehydrocarnitine coenzyme A + Succinate in the cytosol. 3 oxoacid CoA transferase  Succinyl CoA dehydrocarnitine, no gene assigned.
- CoA + 3 dehydrocarnitine coenzyme A <-> Acetyl-CoA + Glycine betaine coenzyme A in the cytosol. Glycine betaine CoA C acetyltransferase, no gene assigned.
- Glycine betaine coenzyme A + H2O -> CoA + Glycine betaine + H+ in the cytosol. Glycine betaine CoA thioesterase, no gene assigned.